A KEGG organism pathway
Organism: Pedobacter mucosus (Prokaryotes > Bacteria > Bacteroidota > Pedobacter) (part 5 of 7)
Projected from a reference pathway through KEGG orthologs, so not all of it need apply to this organism.

Further reactions
- (R)-4'-Phosphopantothenoyl-L-cysteine <=> Pantetheine 4'-phosphate. (R)-4'-Phosphopantothenoyl-L-cysteine <=> Pantetheine 4'-phosphate + CO2 (R03269, EC 4.1.1.36). Catalysed by phosphopantothenoylcysteine decarboxylase / phosphopantothenate---cysteine ligase: coaBC.
- Pantetheine 4'-phosphate <=> Dephospho-CoA. ATP + Pantetheine 4'-phosphate <=> Diphosphate + Dephospho-CoA (R03035, EC 2.7.7.3). Catalysed by pantetheine-phosphate adenylyltransferase: coaD (LOK61_09790).
- 2-Dehydro-3-deoxy-D-arabino-heptonate 7-phosphate <=> 3-Dehydroquinate. 2-Dehydro-3-deoxy-D-arabino-heptonate 7-phosphate <=> 3-Dehydroquinate + Orthophosphate (R03083, EC 4.2.3.4). Catalysed by 3-dehydroquinate synthase: aroB (LOK61_08955).
- 3-Dehydroquinate <=> 3-Dehydroshikimate. 3-Dehydroquinate <=> 3-Dehydroshikimate + H2O (R03084, EC 4.2.1.10). Catalysed by 3-dehydroquinate dehydratase II: aroQ (LOK61_06845).
- Shikimate 3-phosphate <=> 5-O-(1-Carboxyvinyl)-3-phosphoshikimate. Phosphoenolpyruvate + Shikimate 3-phosphate <=> Orthophosphate + 5-O-(1-Carboxyvinyl)-3-phosphoshikimate (R03460, EC 2.5.1.19). Catalysed by 3-phosphoshikimate 1-carboxyvinyltransferase: aroA (LOK61_08980).
- 5-O-(1-Carboxyvinyl)-3-phosphoshikimate <=> Chorismate. 5-O-(1-Carboxyvinyl)-3-phosphoshikimate <=> Chorismate + Orthophosphate (R01714, EC 4.2.3.5). Catalysed by chorismate synthase: aroC (LOK61_08985).
- Acetate <=> Acetyl phosphate. ATP + Acetate <=> ADP + Acetyl phosphate (R00315, EC 2.7.2.1). Catalysed by acetate kinase: LOK61_02965.
- Acetate <=> Acetyl-CoA. ATP + Acetate + CoA <=> AMP + Diphosphate + Acetyl-CoA (R00235, EC 6.2.1.1). Catalysed by acetyl-CoA synthetase: acs (LOK61_13610).
- 5,10-Methylenetetrahydrofolate <=> 5-Methyltetrahydrofolate. 5-Methyltetrahydrofolate + NAD+ <=> 5,10-Methylenetetrahydrofolate + NADH + H+ (R07168, EC 1.5.1.54). Catalysed by methylenetetrahydrofolate reductase (NADH): LOK61_19715.
- 2-Oxo-3-hydroxy-4-phosphobutanoate <=> O-Phospho-4-hydroxy-L-threonine. O-Phospho-4-hydroxy-L-threonine + 2-Oxoglutarate <=> 2-Oxo-3-hydroxy-4-phosphobutanoate + L-Glutamate (R05085, EC 2.6.1.52). Catalysed by phosphoserine aminotransferase: serC.
- 3-Amino-2-oxopropyl phosphate <=> Pyridoxine phosphate. 3-Amino-2-oxopropyl phosphate + 1-Deoxy-D-xylulose 5-phosphate <=> Pyridoxine phosphate + Orthophosphate + 2 H2O (R05838, EC 2.6.99.2). Catalysed by pyridoxine 5-phosphate synthase: LOK61_20490.
- Pyridoxine phosphate <=> Pyridoxal phosphate. Pyridoxine phosphate + Oxygen <=> Hydrogen peroxide + Pyridoxal phosphate (R00278, EC 1.4.3.5). Catalysed by pyridoxamine 5'-phosphate oxidase: pdxH (LOK61_06110).
- D-Glyceraldehyde 3-phosphate <=> 3-Phospho-D-glycerate. D-Glyceraldehyde 3-phosphate + NADP+ + H2O <=> 3-Phospho-D-glycerate + NADPH + H+ (R01058, EC 1.2.1.9). Catalysed by glyceraldehyde-3-phosphate dehydrogenase (NADP+): LOK61_18285.
- Thiamin monophosphate <=> Thiamine. Thiamin monophosphate + H2O <=> Thiamine + Orthophosphate (R02135, EC 3.1.3.1, 3.1.3.100). Catalysed by alkaline phosphatase: LOK61_08845; ribosome biogenesis GTPase / thiamine phosphate phosphatase: rsgA (LOK61_19770).
- UDP-N-acetyl-alpha-D-glucosamine <=> UDP-2-acetamido-2,6-dideoxy-beta-L-arabino-hexos-4-ulose. UDP-N-acetyl-alpha-D-glucosamine <=> UDP-2-acetamido-2,6-dideoxy-beta-L-arabino-hexos-4-ulose + H2O (R09697, EC 4.2.1.115). Catalysed by UDP-N-acetylglucosamine 4,6-dehydratase: LOK61_16105.
- N-Formimino-L-glutamate <=> L-Glutamate. N-Formimino-L-glutamate + H2O <=> L-Glutamate + Formamide (R02285, EC 3.5.3.8). Catalysed by formiminoglutamase: LOK61_18695.
- 1-alpha-D-[(1->4)-alpha-D-Glucosyl](n-1)-alpha-D-glucopyranoside <=> alpha,alpha-Trehalose. 1-alpha-D-[(1->4)-alpha-D-Glucosyl](n-1)-alpha-D-glucopyranoside + H2O <=> alpha,alpha-Trehalose + Maltodextrin (R11256, EC 3.2.1.141). Catalysed by maltooligosyltrehalose trehalohydrolase: treZ (LOK61_07815).
- L-Threonine <=> 2-Oxobutanoate. L-Threonine <=> 2-Oxobutanoate + Ammonia (R00996, EC 4.3.1.19). Catalysed by threonine dehydratase: ilvA (LOK61_12845).
- (Gal)1 (GlcNAc)2 (S)1 <=> (Gal)1 (GlcNAc)1 (S)1. G13074 + H2O <=> G01391 + N-Acetyl-D-glucosamine (R07809, EC 3.2.1.52). Catalysed by hexosaminidase: LOK61_05225, LOK61_20390.
- (Gal)1 (GlcNAc)2 (S)2 <=> (Gal)1 (GlcNAc)1 (S)1. G13073 + H2O <=> G01391 + N-Acetyl-D-glucosamine 6-sulfate (R07810, EC 3.2.1.52). Catalysed by hexosaminidase: LOK61_05225, LOK61_20390.
- 7,8-Dihydroneopterin 3'-triphosphate <=> 6-Pyruvoyltetrahydropterin. 7,8-Dihydroneopterin 3'-triphosphate <=> 6-Pyruvoyltetrahydropterin + Triphosphate (R04286, EC 4.2.3.12). Catalysed by 6-pyruvoyltetrahydropterin/6-carboxytetrahydropterin synthase: LOK61_17375.
- Ammonia <=> L-Glutamine. ATP + L-Glutamate + Ammonia <=> ADP + Orthophosphate + L-Glutamine (R00253, EC 6.3.1.2). Catalysed by glutamine synthetase: LOK61_10390, LOK61_20410.
- N-Acetylornithine <=> L-Ornithine. N-Acetylornithine + H2O <=> Acetate + L-Ornithine (R00669, EC 3.5.1.16). Catalysed by acetylornithine deacetylase: LOK61_19345.
- D-glycero-beta-D-manno-Heptose 1,7-bisphosphate <=> D-glycero-beta-D-manno-Heptose 1-phosphate. D-glycero-beta-D-manno-Heptose 1,7-bisphosphate + H2O <=> D-glycero-beta-D-manno-Heptose 1-phosphate + Orthophosphate (R05647, EC 3.1.3.82). Catalysed by D-glycero-D-manno-heptose 1,7-bisphosphate phosphatase: LOK61_06665, LOK61_12590.
- Dephospho-CoA <=> CoA. ATP + Dephospho-CoA <=> ADP + CoA (R00130, EC 2.7.1.24). Catalysed by dephospho-CoA kinase: coaE (LOK61_03250).
- L-Ribulose 5-phosphate <=> D-Xylulose 5-phosphate (R05850, EC 5.1.3.4). Catalysed by L-ribulose-5-phosphate 4-epimerase: LOK61_06590.
- 4'-Dephosphorylated 1-PEtN-KDO-lipid A <=> H. pylori KDO-lipid A. 4'-Dephosphorylated 1-PEtN-KDO-lipid A + H2O <=> H. pylori KDO-lipid A + (R)-3-(Tetradecanoyloxy)hexadecanoic acid (R12204, EC 3.1.1.-). Catalysed by lipid A 3-O-deacylase: LOK61_11780.
- GTP <=> (8S)-3',8-Cyclo-7,8-dihydroguanosine 5'-triphosphate. GTP + S-Adenosyl-L-methionine + Reduced acceptor <=> (8S)-3',8-Cyclo-7,8-dihydroguanosine 5'-triphosphate + 5'-Deoxyadenosine + L-Methionine + Acceptor (R09394, EC 4.1.99.22). Catalysed by GTP 3',8-cyclase: moaA (LOK61_10850).
- Precursor Z <=> Molybdopterin. Precursor Z + 2 Thiocarboxy-[sulfur-carrier protein] <=> Molybdopterin + 2 Sulfur-carrier protein (R09395, EC 2.8.1.12). Catalysed by molybdopterin synthase catalytic subunit: LOK61_10870.
- L-Serine <=> Pyruvate. L-Serine <=> Pyruvate + Ammonia (R00220, EC 4.3.1.17, 4.3.1.19). Catalysed by L-serine dehydratase: LOK61_17510; threonine dehydratase: ilvA.
- 8-Amino-7-(carboxyamino)nonanoate <=> Dethiobiotin. 8-Amino-7-(carboxyamino)nonanoate + ATP <=> Dethiobiotin + ADP + Orthophosphate (R12934, EC 6.3.3.3). Catalysed by dethiobiotin synthetase: bioD.
- D-Glucose 1-phosphate <=> CDP-glucose. CTP + D-Glucose 1-phosphate <=> Diphosphate + CDP-glucose (R00956, EC 2.7.7.33). Catalysed by glucose-1-phosphate cytidylyltransferase: rfbF (LOK61_10725).
- L-Glutamate + L-Cysteine <=> gamma-L-Glutamyl-L-cysteine. ATP + L-Glutamate + L-Cysteine <=> ADP + Orthophosphate + gamma-L-Glutamyl-L-cysteine (R00894, EC 6.3.2.2). Catalysed by glutamate---cysteine ligase / carboxylate-amine ligase: LOK61_16355.
- L-Histidine <=> Hercynine. L-Histidine + 3 S-Adenosyl-L-methionine + H+ <=> Hercynine + 3 S-Adenosyl-L-homocysteine (R01169, EC 2.1.1.44). Catalysed by L-histidine Nalpha-methyltransferase: LOK61_05665.
- 1D-myo-Inositol 3-phosphate <=> myo-Inositol. 1D-myo-Inositol 3-phosphate + H2O <=> myo-Inositol + Orthophosphate (R01187, EC 3.1.3.25). Catalysed by myo-inositol-1(or 4)-monophosphatase: LOK61_05585.
- L-Arginine <=> Agmatine. L-Arginine <=> Agmatine + CO2 (R00566, EC 4.1.1.19). Catalysed by arginine decarboxylase: LOK61_05310.
- (S)-Malate <=> Pyruvate + CO2. (S)-Malate + NADP+ <=> Pyruvate + CO2 + NADPH + H+ (R00216, EC 1.1.1.40). Catalysed by malate dehydrogenase (oxaloacetate-decarboxylating)(NADP+): LOK61_15735.
- 1-Acyl-sn-glycerol 3-phosphate <=> Phosphatidate. Phosphatidate + CoA <=> 1-Acyl-sn-glycerol 3-phosphate + Acyl-CoA (R02241, EC 2.3.1.51). Catalysed by 1-acyl-sn-glycerol-3-phosphate acyltransferase: LOK61_19085.
- (S)-1-Pyrroline-5-carboxylate <=> L-Proline. L-Proline + NAD+ <=> (S)-1-Pyrroline-5-carboxylate + NADH + H+ (R01248, EC 1.5.1.2). Catalysed by pyrroline-5-carboxylate reductase: proC.
- 4-Amino-5-hydroxymethyl-2-methylpyrimidine diphosphate + 4-Methyl-5-(2-phosphooxyethyl)thiazole <=> Thiamin monophosphate. 4-Amino-5-hydroxymethyl-2-methylpyrimidine diphosphate + 4-Methyl-5-(2-phosphooxyethyl)thiazole <=> Diphosphate + Thiamin monophosphate (R03223, EC 2.5.1.3). Catalysed by thiamine-phosphate pyrophosphorylase: LOK61_18055.
- D-glycero-alpha-D-manno-Heptose 1,7-bisphosphate <=> D-glycero-alpha-D-manno-Heptose 1-phosphate. D-glycero-alpha-D-manno-Heptose 1,7-bisphosphate + H2O <=> D-glycero-alpha-D-manno-Heptose 1-phosphate + Orthophosphate (R09771, EC 3.1.3.83). Catalysed by D-glycero-D-manno-heptose 1,7-bisphosphate phosphatase: LOK61_06665, LOK61_12590.
- alpha-Carotene <=> Zeinoxanthin. alpha-Carotene + 2 Reduced ferredoxin + H+ + Oxygen <=> Zeinoxanthin + 2 Oxidized ferredoxin + H2O (R07530, EC 1.14.15.24). Catalysed by beta-carotene 3-hydroxylase: LOK61_20145.
- 1,6-Anhydro-N-acetyl-beta-muramate <=> N-Acetylmuramic acid 6-phosphate. ATP + 1,6-Anhydro-N-acetyl-beta-muramate + H2O <=> ADP + N-Acetylmuramic acid 6-phosphate (R12755, EC 2.7.1.170). Catalysed by anhydro-N-acetylmuramic acid kinase: LOK61_17720.
- Prephenate <=> 3-(4-Hydroxyphenyl)pyruvate. Prephenate + NADP+ <=> 3-(4-Hydroxyphenyl)pyruvate + CO2 + NADPH + H+ (R01730, EC 1.3.1.13). Catalysed by prephenate dehydrogenase (NADP+): LOK61_14095.
- alpha-D-Glucose 6-phosphate <=> D-Glucose 1-phosphate. D-Glucose 1-phosphate <=> alpha-D-Glucose 6-phosphate (R00959, EC 5.4.2.2). Catalysed by phosphoglucomutase: LOK61_05820.
- Benzyl alcohol <=> Benzaldehyde. Benzyl alcohol + NAD+ <=> Benzaldehyde + NADH + H+ (R01763, EC 1.1.1.90). Catalysed by aryl-alcohol dehydrogenase: LOK61_09470.
- Pectin <=> Pectate. Pectin + n H2O <=> n Methanol + Pectate (R02362, EC 3.1.1.11). Catalysed by pectinesterase: LOK61_18235, LOK61_18295.
- L-Arogenate <=> L-Phenylalanine. L-Arogenate <=> L-Phenylalanine + H2O + CO2 (R00691, EC 4.2.1.51). Catalysed by prephenate dehydratase: LOK61_08970.
- myo-Inositol <=> D-Glucuronate. myo-Inositol + Oxygen <=> D-Glucuronate + H2O (R01184, EC 1.13.99.1). Catalysed by inositol oxygenase: LOK61_08885.
- GDP-4-dehydro-6-deoxy-D-mannose <=> GDP-L-fucose. GDP-L-fucose + NADP+ <=> GDP-4-dehydro-6-deoxy-D-mannose + NADPH + H+ (R05692, EC 1.1.1.271). Catalysed by GDP-L-fucose synthase: LOK61_10685, LOK61_15900, LOK61_18095.
- Hexadecanoic acid <=> Palmitoyl-CoA. ATP + Hexadecanoic acid + CoA <=> AMP + Palmitoyl-CoA + Diphosphate (R01280, EC 6.2.1.3). Catalysed by long-chain-fatty-acid---CoA ligase: LOK61_05050, LOK61_15125.
- Ubiquinone + NADH + H+ => Ubiquinol + NAD+. Ubiquinone + NADH + H+ + 4 H+ <=> Ubiquinol + NAD+ + 4 H+ (R11945, EC 7.1.1.2). Catalysed by NADH-quinone oxidoreductase subunit A: LOK61_16530; NADH-quinone oxidoreductase subunit B: LOK61_16525; NADH-quinone oxidoreductase subunit C: LOK61_16520; NADH-quinone oxidoreductase subunit D: LOK61_16515; NADH-quinone oxidoreductase subunit E: LOK61_16510; NADH-quinone oxidoreductase subunit F: nuoF (LOK61_16505); NADH-quinone oxidoreductase subunit G: LOK61_16500; NADH-quinone oxidoreductase subunit H: nuoH (LOK61_16495); NADH-quinone oxidoreductase subunit I: LOK61_16490; NADH-quinone oxidoreductase subunit J: LOK61_16485; NADH-quinone oxidoreductase subunit K: nuoK (LOK61_16480); NADH-quinone oxidoreductase subunit L: nuoL (LOK61_16475); NADH-quinone oxidoreductase subunit M: LOK61_16470; NADH-quinone oxidoreductase subunit N: LOK61_16465.
- D-Ribose 5-phosphate <=> 5-Phospho-alpha-D-ribose 1-diphosphate. ATP + D-Ribose 5-phosphate <=> AMP + 5-Phospho-alpha-D-ribose 1-diphosphate (R01049, EC 2.7.6.1). Catalysed by ribose-phosphate pyrophosphokinase: LOK61_20325.
- 2-Oxoadipate <=> Glutaryl-CoA. 2-Oxoadipate + CoA + NAD+ <=> Glutaryl-CoA + CO2 + NADH + H+ (R01933, EC 1.2.1.-). Catalysed by dihydrolipoyl dehydrogenase: lpdA; 2-oxoglutarate dehydrogenase E2 component (dihydrolipoamide succinyltransferase): LOK61_08050, odhB.
- Malonyl-[acyl-carrier protein] + Hexadecanoyl-[acp] <=> 3-Oxostearoyl-[acp]. Hexadecanoyl-[acp] + Malonyl-[acyl-carrier protein] <=> 3-Oxostearoyl-[acp] + Acyl-carrier protein + CO2 (R07762, EC 2.3.1.179). Catalysed by 3-oxoacyl-[acyl-carrier-protein] synthase II: fabF.
- 3-Oxostearoyl-[acp] <=> (3R)-3-Hydroxyoctadecanoyl-[acyl-carrier protein]. 3-Oxostearoyl-[acp] + NADPH + H+ <=> (3R)-3-Hydroxyoctadecanoyl-[acyl-carrier protein] + NADP+ (R07763, EC 1.1.1.100). Catalysed by 3-oxoacyl-[acyl-carrier protein] reductase: LOK61_01685, LOK61_09420, LOK61_10160, fabG, LOK61_14075.
- (2E)-Octadecenoyl-[acp] <=> Octadecanoyl-[acyl-carrier protein]. (2E)-Octadecenoyl-[acp] + NADH + H+ <=> Octadecanoyl-[acyl-carrier protein] + NAD+ (R07765, EC 1.3.1.9). Catalysed by enoyl-[acyl-carrier protein] reductase II: LOK61_15770.
- Retinol <=> Retinal. Retinol + NAD+ <=> Retinal + NADH + H+ (R02124, EC 1.1.1.1). Catalysed by S-(hydroxymethyl)glutathione dehydrogenase / alcohol dehydrogenase: LOK61_07800; alcohol dehydrogenase, propanol-preferring: adhP (LOK61_11825).
- Links beta-Carotene and Zeaxanthin. beta-Carotene + 4 Reduced ferredoxin + 2 H+ + 2 Oxygen <=> Zeaxanthin + 4 Oxidized ferredoxin + 2 H2O (R09747, EC 1.14.15.24). Catalysed by beta-carotene 3-hydroxylase: LOK61_20145.
- Zeaxanthin <=> Adonixanthin. Zeaxanthin + 2 Reduced acceptor + 2 Oxygen <=> Adonixanthin + 2 Acceptor + 3 H2O (R07571, EC 1.14.99.64). Catalysed by beta-carotene/zeaxanthin 4-ketolase: LOK61_20665.
- Adonixanthin <=> Astaxanthin. Adonixanthin + 2 Reduced acceptor + 2 Oxygen <=> Astaxanthin + 2 Acceptor + 3 H2O (R07573, EC 1.14.99.64). Catalysed by beta-carotene/zeaxanthin 4-ketolase: LOK61_20665.
- CoA <=> Acyl-carrier protein. CoA + Apo-[acyl-carrier protein] <=> Adenosine 3',5'-bisphosphate + Acyl-carrier protein (R01625, EC 2.7.8.-). Catalysed by 4'-phosphopantetheinyl transferase: LOK61_18660.
- Hexadecanoyl-[acp] <=> Hexadecenoyl-[acyl-carrier protein]. Hexadecanoyl-[acp] + 2 Reduced ferredoxin + Oxygen + 2 H+ <=> Hexadecenoyl-[acyl-carrier protein] + 2 Oxidized ferredoxin + 2 H2O (R08161, EC 1.14.19.2). Catalysed by acyl-[acyl-carrier protein] desaturase: LOK61_11890.
- Acetoacetyl-CoA <=> Acetoacetate. Succinyl-CoA + Acetoacetate <=> Succinate + Acetoacetyl-CoA (R00410, EC 2.8.3.5). Catalysed by 3-oxoacid CoA-transferase subunit A: LOK61_08415; 3-oxoacid CoA-transferase subunit B: LOK61_08410.
- Acetoacetyl-CoA <=> (S)-3-Hydroxybutanoyl-CoA. (S)-3-Hydroxybutanoyl-CoA + NADP+ <=> Acetoacetyl-CoA + NADPH + H+ (R01976, EC 1.1.1.157). Catalysed by 3-hydroxybutyryl-CoA dehydrogenase: LOK61_06090.
- Crotonoyl-CoA <=> Butanoyl-CoA. Butanoyl-CoA + NAD+ <=> Crotonoyl-CoA + NADH + H+ (R01171, EC 1.3.1.44). Catalysed by enoyl-[acyl-carrier protein] reductase / trans-2-enoyl-CoA reductase (NAD+): LOK61_20040.
- Propanoyl-CoA <=> 2-Methylacetoacetyl-CoA. Propanoyl-CoA + Acetyl-CoA <=> CoA + 2-Methylacetoacetyl-CoA (R00927, EC 2.3.1.16). Catalysed by acetyl-CoA acyltransferase: LOK61_15095.
- 2,5-Dichloro-4-oxohex-2-enedioate <=> 2,5-Dichloro-carboxymethylenebut-2-en-4-olide. 2,5-Dichloro-carboxymethylenebut-2-en-4-olide + H2O <=> 2,5-Dichloro-4-oxohex-2-enedioate (R06835, EC 3.1.1.45). Catalysed by carboxymethylenebutenolidase: LOK61_10445.
- L-Glutamate <=> L-Glutamine. L-Glutamine + H2O <=> L-Glutamate + Ammonia (R00256, EC 6.3.5.5). Catalysed by carbamoyl-phosphate synthase large subunit: carB; carbamoyl-phosphate synthase small subunit: carA.
- 2-Oxoglutaramate <=> 2-Oxoglutarate. 2-Oxoglutaramate + H2O <=> 2-Oxoglutarate + Ammonia (R00269, EC 3.5.1.3). Catalysed by omega-amidase: LOK61_07310.
- L-Glutamate <=> D-Glutamate (R00260, EC 5.1.1.3). Catalysed by glutamate racemase: murI (LOK61_12090).
- 2-Oxoglutarate <=> L-Glutamate. 2 L-Glutamate + NADP+ <=> L-Glutamine + 2-Oxoglutarate + NADPH + H+ (R00114, EC 1.4.1.13). Catalysed by glutamate synthase (NADPH) large chain: gltB; glutamate synthase (NADPH) small chain: LOK61_06685.
- L-Glutamate <=> (S)-1-Pyrroline-5-carboxylate. (S)-1-Pyrroline-5-carboxylate + NAD+ + 2 H2O <=> L-Glutamate + NADH + H+ (R00707, EC 1.2.1.88). Catalysed by 1-pyrroline-5-carboxylate dehydrogenase: pruA.
- 2-Oxoglutarate <=> L-Glutamate. L-Glutamate + NAD+ + H2O <=> 2-Oxoglutarate + Ammonia + NADH + H+ (R00243, EC 1.4.1.3). Catalysed by glutamate dehydrogenase (NAD(P)+): LOK61_02345.
- (4R)-4-Hydroxy-2-oxoglutarate <=> L-erythro-4-Hydroxyglutamate. L-erythro-4-Hydroxyglutamate + 2-Oxoglutarate <=> (4R)-4-Hydroxy-2-oxoglutarate + L-Glutamate (R05052, EC 2.6.1.1). Catalysed by aspartate aminotransferase: LOK61_05920, LOK61_09005, LOK61_19355.
- L-erythro-4-Hydroxyglutamate <=> L-1-Pyrroline-3-hydroxy-5-carboxylate. L-1-Pyrroline-3-hydroxy-5-carboxylate + NAD+ + 2 H2O <=> L-erythro-4-Hydroxyglutamate + NADH + H+ (R04444, EC 1.2.1.88). Catalysed by 1-pyrroline-5-carboxylate dehydrogenase: pruA.
- L-erythro-4-Hydroxyglutamate <=> L-1-Pyrroline-3-hydroxy-5-carboxylate. L-1-Pyrroline-3-hydroxy-5-carboxylate + NADP+ + 2 H2O <=> L-erythro-4-Hydroxyglutamate + NADPH + H+ (R04445, EC 1.2.1.88). Catalysed by 1-pyrroline-5-carboxylate dehydrogenase: pruA.
- L-erythro-4-Hydroxyglutamate <=> L-4-Hydroxyglutamate semialdehyde. L-erythro-4-Hydroxyglutamate + NADH + H+ <=> L-4-Hydroxyglutamate semialdehyde + NAD+ + H2O (R05051, EC 1.2.1.88). Catalysed by 1-pyrroline-5-carboxylate dehydrogenase: pruA.
- Hydroxypyruvate <=> 2-Hydroxy-3-oxopropanoate (R01394, EC 5.3.1.22). Catalysed by hydroxypyruvate isomerase: LOK61_03395, LOK61_12425.
- Glycine <=> L-2-Amino-3-oxobutanoic acid. Acetyl-CoA + Glycine <=> CoA + L-2-Amino-3-oxobutanoic acid (R00371, EC 2.3.1.29). Catalysed by glycine C-acetyltransferase: LOK61_01335, LOK61_03060, kbl (LOK61_12315).
- Glycine <=> L-Threonine. L-Threonine <=> Glycine + Acetaldehyde (R00751, EC 4.1.2.48). Catalysed by threonine aldolase: LOK61_01490.
- Acetate <=> Acetyl adenylate. ATP + Acetate <=> Diphosphate + Acetyl adenylate (R00316, EC 6.2.1.1). Catalysed by acetyl-CoA synthetase: acs.
- Acetyl adenylate <=> Acetyl-CoA. Acetyl adenylate + CoA <=> AMP + Acetyl-CoA (R00236, EC 6.2.1.1). Catalysed by acetyl-CoA synthetase: acs.
- Acetaldehyde <=> Acetate. Acetaldehyde + NADP+ + H2O <=> Acetate + NADPH + H+ (R00711, EC 1.2.1.-). Catalysed by aldehyde dehydrogenase: LOK61_11815.
- alpha-D-Ribose 1,2-cyclic phosphate 5-phosphate <=> D-Ribose 1,5-bisphosphate. alpha-D-Ribose 1,2-cyclic phosphate 5-phosphate + H2O <=> D-Ribose 1,5-bisphosphate (R10205, EC 3.1.4.55). Catalysed by phosphoribosyl 1,2-cyclic phosphate phosphodiesterase: LOK61_10510.
- Acetyl phosphate <=> Acetate. Acetyl phosphate + H2O <=> Acetate + Orthophosphate (R00317, EC 3.6.1.7). Catalysed by acylphosphatase: LOK61_15775.
- Pyruvate <=> Acetyl-CoA. Pyruvate + CoA + NAD+ <=> Acetyl-CoA + CO2 + NADH + H+ (R00209, EC 1.2.1.104). Catalysed by pyruvate dehydrogenase E1 component subunit alpha: pdhA (LOK61_18370); pyruvate dehydrogenase E1 component subunit beta: LOK61_19225; dihydrolipoyl dehydrogenase: lpdA; pyruvate dehydrogenase E2 component (dihydrolipoyllysine-residue acetyltransferase): LOK61_18365.
- Pyruvate <=> (R)-Lactate. (R)-Lactate + NAD+ <=> Pyruvate + NADH + H+ (R00704, EC 1.1.1.28). Catalysed by D-lactate dehydrogenase: LOK61_14865.
- Pyruvate <=> L-Cysteine. L-Cysteine + H2O <=> Hydrogen sulfide + Pyruvate + Ammonia (R00782, EC 4.4.1.1). Catalysed by cystathionine gamma-lyase: LOK61_08365.
- L-Cystine <=> Thiocysteine. L-Cystine + H2O <=> Pyruvate + Ammonia + Thiocysteine (R02408, EC 4.4.1.1). Catalysed by cystathionine gamma-lyase: LOK61_08365.
- L-Cysteate <=> 3-Sulfopyruvate. L-Cysteate + 2-Oxoglutarate <=> 3-Sulfopyruvate + L-Glutamate (R02433, EC 2.6.1.1). Catalysed by aspartate aminotransferase: LOK61_05920, LOK61_09005, LOK61_19355.
- D-Alanine <=> D-Alanyl-D-alanine. ATP + 2 D-Alanine <=> ADP + Orthophosphate + D-Alanyl-D-alanine (R01150, EC 6.3.2.4). Catalysed by D-alanine-D-alanine ligase: LOK61_07340.
- Pyruvate <=> Mercaptopyruvate. Mercaptopyruvate + Thioredoxin <=> Hydrogen sulfide + Pyruvate + Thioredoxin disulfide (R03105, EC 2.8.1.2). Catalysed by thiosulfate/3-mercaptopyruvate sulfurtransferase: LOK61_15580.
- Pyruvate <=> Acetate. Pyruvate + Ubiquinone + H2O <=> Acetate + Ubiquinol + CO2 (R03145, EC 1.2.5.1). Catalysed by pyruvate dehydrogenase (quinone): LOK61_02080.
- 3-Sulfinylpyruvate <=> 3-Sulfino-L-alanine. 3-Sulfino-L-alanine + 2-Oxoglutarate <=> 3-Sulfinylpyruvate + L-Glutamate (R02619, EC 2.6.1.1). Catalysed by aspartate aminotransferase: LOK61_05920, LOK61_09005, LOK61_19355.
- L-Cysteine + [Enzyme]-cysteine <=> [Enzyme]-S-sulfanylcysteine. [Enzyme]-cysteine + L-Cysteine <=> [Enzyme]-S-sulfanylcysteine + L-Alanine (R07460, EC 2.8.1.7). Catalysed by cysteine desulfurase: LOK61_03290, LOK61_05065.
- Mercaptopyruvate <=> L-Cysteine. L-Cysteine + 2-Oxoglutarate <=> Mercaptopyruvate + Glutamate (R00896, EC 2.6.1.1). Catalysed by aspartate aminotransferase: LOK61_05920, LOK61_09005, LOK61_19355.
- Phosphoenolpyruvate <=> Pyruvate. Nucleoside triphosphate + Pyruvate <=> NDP + Phosphoenolpyruvate (R02320, EC 2.7.1.40). Catalysed by pyruvate kinase: pyk.
- Oxaloacetate <=> L-Aspartate. L-Aspartate + H2O + Oxygen <=> Oxaloacetate + Ammonia + Hydrogen peroxide (R00357, EC 1.4.3.16). Catalysed by L-aspartate oxidase: nadB.
- Glyoxylate <=> Glycolate. Glycolate + NAD+ <=> Glyoxylate + NADH + H+ (R00717, EC 1.1.1.26). Catalysed by glyoxylate reductase: LOK61_14410.
- 2-Oxoglutarate <=> Succinyl-CoA. 2-Oxoglutarate + CoA + NAD+ <=> Succinyl-CoA + CO2 + NADH + H+ (R08549, EC 1.2.1.105). Catalysed by 2-oxoglutarate dehydrogenase E1 component: LOK61_15050; dihydrolipoyl dehydrogenase: lpdA; 2-oxoglutarate dehydrogenase E2 component (dihydrolipoamide succinyltransferase): LOK61_08050, odhB.
- Phenylpyruvate <=> 2-Hydroxyphenylacetate. Phenylpyruvate + Oxygen <=> 2-Hydroxyphenylacetate + CO2 (R01372, EC 1.13.11.27). Catalysed by 4-hydroxyphenylpyruvate dioxygenase: hppD.
- 2-Phenylacetamide <=> Phenylacetic acid. 2-Phenylacetamide + H2O <=> Phenylacetic acid + Ammonia (R02540, EC 3.5.1.4). Catalysed by amidase: LOK61_05090.
- L-Phenylalanine <=> L-Tyrosine. Tetrahydrobiopterin + L-Phenylalanine + Oxygen <=> Dihydrobiopterin + L-Tyrosine + H2O (R01795, EC 1.14.16.1). Catalysed by phenylalanine-4-hydroxylase: LOK61_02145.
- Mandelonitrile <=> Prunasin. Prunasin + H2O <=> Mandelonitrile + D-Glucose (R02558, EC 3.2.1.21). Catalysed by beta-glucosidase: bglX (LOK61_12365), LOK61_14495, LOK61_19735; beta-glucosidase: LOK61_13690.
- Prunasin <=> Amygdalin. Prunasin + D-Glucose <=> Amygdalin + H2O (R02985, EC 3.2.1.21). Catalysed by beta-glucosidase: bglX, LOK61_14495, LOK61_19735; beta-glucosidase: LOK61_13690.
- Isoquercitrin <=> Rutin. Rutin + H2O <=> Isoquercitrin + beta-L-Rhamnose (R13063, EC 3.2.1.40). Catalysed by alpha-L-rhamnosidase: LOK61_01505, LOK61_06300, LOK61_06445.
- Quercetin <=> Isoquercitrin. Isoquercitrin + H2O <=> Quercetin + beta-D-Glucose (R13065, EC 3.2.1.21). Catalysed by beta-glucosidase: bglX, LOK61_14495, LOK61_19735; beta-glucosidase: LOK61_13690.
- Itaconate <=> Itaconyl-CoA. ATP + Itaconate + CoA <=> ADP + Orthophosphate + Itaconyl-CoA (R02404, EC 6.2.1.5). Catalysed by succinyl-CoA synthetase alpha subunit: sucD; succinyl-CoA synthetase beta subunit: sucC.
- D-Ribulose 5-phosphate <=> D-Ribulose. ATP + D-Ribulose <=> ADP + D-Ribulose 5-phosphate (R01526, EC 2.7.1.16). Catalysed by L-ribulokinase: LOK61_06595.
- GTP <=> Guanosine 3'-diphosphate 5'-triphosphate. ATP + GTP <=> AMP + Guanosine 3'-diphosphate 5'-triphosphate (R00429, EC 2.7.6.5). Catalysed by GTP diphosphokinase / guanosine-3',5'-bis(diphosphate) 3'-diphosphatase: LOK61_11720.
- Guanosine 3'-diphosphate 5'-triphosphate <=> Guanosine 3',5'-bis(diphosphate). Guanosine 3'-diphosphate 5'-triphosphate + H2O <=> Guanosine 3',5'-bis(diphosphate) + Orthophosphate (R03409, EC 3.6.1.11, 3.6.1.40). Catalysed by exopolyphosphatase / guanosine-5'-triphosphate,3'-diphosphate pyrophosphatase: LOK61_07140.
- Guanosine 3',5'-bis(diphosphate) <=> GDP. Guanosine 3',5'-bis(diphosphate) + H2O <=> GDP + Diphosphate (R00336, EC 3.1.7.2). Catalysed by GTP diphosphokinase / guanosine-3',5'-bis(diphosphate) 3'-diphosphatase: LOK61_11720.
- GDP <=> GTP. GTP + Pyruvate <=> GDP + Phosphoenolpyruvate (R00430, EC 2.7.1.40). Catalysed by pyruvate kinase: pyk.
- Guanine <=> GMP. GMP + Diphosphate <=> Guanine + 5-Phospho-alpha-D-ribose 1-diphosphate (R01229, EC 2.4.2.8). Catalysed by hypoxanthine phosphoribosyltransferase: hpt (LOK61_17865).
- Xanthine <=> Xanthosine 5'-phosphate. Xanthosine 5'-phosphate + Diphosphate <=> Xanthine + 5-Phospho-alpha-D-ribose 1-diphosphate (R02142, EC 2.4.2.8). Catalysed by hypoxanthine phosphoribosyltransferase: hpt.
- Xanthosine 5'-phosphate <=> Xanthosine. Xanthosine 5'-phosphate + H2O <=> Xanthosine + Orthophosphate (R02719, EC 3.1.3.5). Catalysed by 5'-nucleotidase: LOK61_08795; 5'/3'-nucleotidase: surE.
- Xanthosine <=> Xanthine. Xanthosine + Orthophosphate <=> Xanthine + alpha-D-Ribose 1-phosphate (R02297, EC 2.4.2.1). Catalysed by purine-nucleoside phosphorylase: LOK61_13730; purine/pyrimidine-nucleoside phosphorylase: LOK61_05175.
- dGTP <=> dGMP. dGTP + H2O <=> dGMP + Diphosphate (R01855, EC 3.6.1.-). Catalysed by XTP/dITP diphosphohydrolase: LOK61_14305.
- dGTP <=> Deoxyguanosine. dGTP + H2O <=> Deoxyguanosine + Triphosphate (R01856, EC 3.1.5.1). Catalysed by dGTPase: dgt (LOK61_14105).
- Deoxyguanosine <=> dGMP. dGMP + H2O <=> Deoxyguanosine + Orthophosphate (R01968, EC 3.1.3.5). Catalysed by 5'-nucleotidase: LOK61_08795; 5'/3'-nucleotidase: surE.
- Deoxyguanosine <=> Guanine. Deoxyguanosine + Orthophosphate <=> Guanine + 2-Deoxy-D-ribose 1-phosphate (R01969, EC 2.4.2.1). Catalysed by purine-nucleoside phosphorylase: LOK61_13730.
- Dihydrofolate <=> Folate. Dihydrofolate + NAD+ <=> Folate + NADH + H+ (R02235, EC 1.5.1.3). Catalysed by dihydrofolate reductase: LOK61_11195.
- Folate <=> Tetrahydrofolate. Tetrahydrofolate + 2 NAD+ <=> Folate + 2 NADH + 2 H+ (R00937, EC 1.5.1.3). Catalysed by dihydrofolate reductase: LOK61_11195.
- Tetrahydrofolate <=> 10-Formyltetrahydrofolate. 10-Formyltetrahydrofolate + H2O <=> Formate + Tetrahydrofolate (R00944, EC 3.5.1.10). Catalysed by formyltetrahydrofolate deformylase: purU (LOK61_17020).
- Tetrahydrofolate <=> 10-Formyltetrahydrofolate. L-Methionyl-tRNA + 10-Formyltetrahydrofolate <=> Tetrahydrofolate + N-Formylmethionyl-tRNA (R03940, EC 2.1.2.9). Catalysed by methionyl-tRNA formyltransferase: fmt (LOK61_11660).

Name of this pathway: Metabolic pathways - Pedobacter mucosus
KEGG pathway pmuo01100
